AGORA 1.03 Neisseria macacae ATCC 33926: Pentose phosphate pathway
Organism: Neisseria macacae ATCC 33926
19 reactions and 18 genes.

- ATP + 2-deoxy-D-ribose → 2-deoxy-D-ribose 5-phosphate(2-) + ADP + proton in the cytosol. Deoxyribokinase (EC 2.7.1.15), encoded by g.28897.CDS.360.
- beta-D-glucose 6-phosphate + Nicotinamide adenine dinucleotide phosphate ⇌ 6-phospho-D-glucono-1,5-lactone + proton + Nicotinamide adenine dinucleotide phosphate - reduced in the cytosol. beta-D-Glucose-6-phosphateNADP+ 1-oxoreductase (EC 1.1.1.363, 1.1.1.49), encoded by g.28897.CDS.142.
- D-Glucose 6-phosphate + Nicotinamide adenine dinucleotide phosphate ⇌ 6-phospho-D-glucono-1,5-lactone + proton + Nicotinamide adenine dinucleotide phosphate - reduced in the cytosol. Glucose 6-Phosphate Dehydrogenase (EC 1.1.1.363, 1.1.1.49), encoded by g.28897.CDS.142.
- 6-phospho-D-glucono-1,5-lactone + Water → 6-Phospho-D-gluconate + proton in the cytosol. 6-Phosphogluconolactonase (EC 3.1.1.31), encoded by g.28897.CDS.60.
- 6-Phospho-D-gluconate → 2-Dehydro-3-deoxy-D-gluconate 6-phosphate + Water in the cytosol. 6-phosphogluconate dehydratase (EC 4.2.1.12), encoded by g.28897.CDS.366.
- 2-Dehydro-3-deoxy-D-gluconate 6-phosphate ⇌ Glyceraldehyde 3-phosphate + pyruvate in the cytosol. 2-dehydro-3-deoxy-D-gluconate-6-phosphate, encoded by g.28897.CDS.496 and g.28897.CDS.496.
- Glyceraldehyde 3-phosphate + Sedoheptulose 7-phosphate ⇌ D-Erythrose 4-phosphate + D-Fructose 6-phosphate in the cytosol. Transaldolase (EC 2.2.1.2), encoded by g.28897.CDS.2487.
- Sedoheptulose 1,7-bisphosphate ⇌ Dihydroxyacetone phosphate + D-Erythrose 4-phosphate in the cytosol. Sedoheptulose 1,7-bisphosphate D-glyceraldehyde-3-phosphate-lyase (EC 4.1.2, 4.1.2.13), encoded by g.28897.CDS.2208.
- D-Erythrose 4-phosphate + D-xylulose 5-phosphate(2-) ⇌ D-Fructose 6-phosphate + Glyceraldehyde 3-phosphate in the cytosol. Transketolase (EC 2.2.1.1), encoded by g.28897.CDS.1442.
- alpha-D-Ribose 5-phosphate + D-xylulose 5-phosphate(2-) ⇌ Glyceraldehyde 3-phosphate + Sedoheptulose 7-phosphate in the cytosol. Transketolase (EC 2.2.1.1), encoded by g.28897.CDS.1442.
- ATP + Sedoheptulose 7-phosphate → ADP + proton + Sedoheptulose 1,7-bisphosphate in the cytosol. ATPSedoheptulose 7-phosphate 1-phosphotransferase (EC 2.7.1, 2.7.1.11), encoded by g.28897.CDS.1704.
- 6-Phospho-D-gluconate + Nicotinamide adenine dinucleotide phosphate → carbon dioxide + Nicotinamide adenine dinucleotide phosphate - reduced + D-ribulose 5-phosphate(2-) in the cytosol. Phosphogluconate Dehydrogenase (EC 1.1.1.351, 1.1.1.44), encoded by g.28897.CDS.2601.
- D-ribulose 5-phosphate(2-) ⇌ D-xylulose 5-phosphate(2-) in the cytosol. Ribulose 5-Phosphate 3-Epimerase (EC 5.1.3.1), encoded by g.28897.CDS.1697 or g.28897.CDS.111.
- alpha-D-Ribose 5-phosphate ⇌ D-ribulose 5-phosphate(2-) in the cytosol. Ribose-5-Phosphate Isomerase (EC 5.3.1.6), encoded by (g.28897.CDS.1312 or g.28897.CDS.1654) or g.28897.CDS.1870.
- 6-Phospho-D-gluconate + Nicotinamide adenine dinucleotide → carbon dioxide + Nicotinamide adenine dinucleotide - reduced + D-ribulose 5-phosphate(2-) in the cytosol. phosphogluconate dehydrogenase, NAD-dependent, encoded by g.28897.CDS.2601.
- ATP + D-gluconate → 6-Phospho-D-gluconate + ADP + proton in the cytosol. gluconokinase (EC 2.7.1.12), encoded by g.28897.CDS.2734 or g.28897.CDS.2734.
- alpha-D-Ribose 1-phosphate ⇌ alpha-D-Ribose 5-phosphate in the cytosol. Phosphopentomutase (EC 5.4.2, 5.4.2.2, 5.4.2.7), encoded by g.28897.CDS.2202.
- ATP + alpha-D-Ribose 5-phosphate ⇌ AMP + proton + 5-Phospho-alpha-D-ribose 1-diphosphate in the cytosol. Phosphoribosylpyrophosphate Synthetase (EC 2.7.6.1), encoded by g.28897.CDS.1026.
- ATP + D-ribose → ADP + proton + alpha-D-Ribose 5-phosphate in the cytosol. Ribokinase (EC 2.7.1.15), encoded by g.28897.CDS.360.